A KEGG organism pathway
Organism: Hydrogenophaga sp. RAC07 (Prokaryotes > Bacteria > Betaproteobacteria > Hydrogenophaga)
Genes are placed on KEGG's reference pathway by orthology. The organism may not use every step.
Only part of this genome's gene assignments is listed here.

Reaction sequence 1 (genes listed for only part of it):
(1) Acetyl-CoA => Pyruvate. Reaction R01196 or R10866.
(2) Pyruvate => Phosphoenolpyruvate. ATP + Pyruvate + H2O <=> AMP + Phosphoenolpyruvate + Orthophosphate (R00199, EC 2.7.9.2). Catalysed by pyruvate, water dikinase: ppsA (BSY239_2071).
(3) Phosphoenolpyruvate => Oxaloacetate. Orthophosphate + Oxaloacetate <=> H2O + Phosphoenolpyruvate + CO2 (R00345, EC 4.1.1.31). Catalysed by phosphoenolpyruvate carboxylase: BSY239_703.
(4) Oxaloacetate => (S)-Malate. (S)-Malate + NAD+ <=> Oxaloacetate + NADH + H+ (R00342, EC 1.1.1.37). Catalysed by malate dehydrogenase: mdh (BSY239_2489).
(5) (S)-Malate <=> Fumarate. (S)-Malate <=> Fumarate + H2O (R01082, EC 4.2.1.2). Catalysed by fumarate hydratase, class I: BSY239_1417; fumarate hydratase, class II: fumC (BSY239_1418).
(6) Fumarate <=> Succinate. Quinone + Succinate <=> Hydroquinone + Fumarate (R02164, EC 1.3.5.1). Catalysed by succinate dehydrogenase flavoprotein subunit: sdhA (BSY239_2493); succinate dehydrogenase iron-sulfur subunit: BSY239_2494; succinate dehydrogenase cytochrome b subunit: sdhC (BSY239_2491); succinate dehydrogenase membrane anchor subunit: sdhD (BSY239_2492).
(7) Succinate => Succinyl-CoA. ATP + Succinate + CoA <=> ADP + Orthophosphate + Succinyl-CoA (R00405, EC 6.2.1.5). Catalysed by succinyl-CoA synthetase alpha subunit: sucD (BSY239_4181); succinyl-CoA synthetase beta subunit: sucC (BSY239_4180).
(8) Succinyl-CoA => 2-Oxoglutarate. Reaction R01197.
(9) 2-Oxoglutarate => Isocitrate. Isocitrate + NADP+ <=> 2-Oxoglutarate + CO2 + NADPH + H+ (R00267, EC 1.1.1.42). Catalysed by isocitrate dehydrogenase: icd (BSY239_1811), BSY239_1813.
(10) Isocitrate => cis-Aconitate. Isocitrate <=> cis-Aconitate + H2O (R01900, EC 4.2.1.3). Catalysed by aconitate hydratase: acnA (BSY239_2473); aconitate hydratase 2 / 2-methylisocitrate dehydratase: acnB (BSY239_2487).
(11) cis-Aconitate => Citrate. Citrate <=> cis-Aconitate + H2O (R01325, EC 4.2.1.3). Catalysed by aconitate hydratase: acnA; aconitate hydratase 2 / 2-methylisocitrate dehydratase: acnB.
(12) Citrate => (3S)-Citryl-CoA. Reaction R01322.
(13) (3S)-Citryl-CoA => Oxaloacetate + Acetyl-CoA. Reaction R00354.

Further reactions:
* Acetyl-CoA => Malonyl-CoA. ATP + Acetyl-CoA + HCO3- <=> ADP + Orthophosphate + Malonyl-CoA (R00742, EC 6.4.1.2). Catalysed by acetyl-CoA carboxylase, biotin carboxylase subunit: accC (BSY239_3540); acetyl-CoA carboxylase carboxyl transferase subunit alpha: accA (BSY239_1237); acetyl-CoA carboxylase carboxyl transferase subunit beta: accD (BSY239_2507); acetyl-CoA carboxylase biotin carboxyl carrier protein: accB (BSY239_3541).
* (R)-Methylmalonyl-CoA <=> Succinyl-CoA (R00833, EC 5.4.99.2). Catalysed by methylmalonyl-CoA mutase: BSY239_1493.
* Acetoacetyl-CoA => Acetyl-CoA. 2 Acetyl-CoA <=> CoA + Acetoacetyl-CoA (R00238, EC 2.3.1.9). Catalysed by acetyl-CoA C-acetyltransferase: BSY239_1486, BSY239_1677, BSY239_1882, BSY239_2240, BSY239_2377, BSY239_2829, BSY239_3631.
* 10-Formyltetrahydrofolate => 5,10-Methenyltetrahydrofolate. 5,10-Methenyltetrahydrofolate + H2O <=> 10-Formyltetrahydrofolate + H+ (R01655, EC 3.5.4.9). Catalysed by methylenetetrahydrofolate dehydrogenase (NADP+) / methenyltetrahydrofolate cyclohydrolase: BSY239_1934.
* 5,10-Methenyltetrahydrofolate => 5,10-Methylenetetrahydrofolate. 5,10-Methylenetetrahydrofolate + NADP+ <=> 5,10-Methenyltetrahydrofolate + NADPH (R01220, EC 1.5.1.5). Catalysed by methylenetetrahydrofolate dehydrogenase (NADP+) / methenyltetrahydrofolate cyclohydrolase: BSY239_1934.
* 5,10-Methylenetetrahydrofolate => 5-Methyltetrahydrofolate. 5-Methyltetrahydrofolate + NAD+ <=> 5,10-Methylenetetrahydrofolate + NADH + H+ (R07168, EC 1.5.1.54). Catalysed by methylenetetrahydrofolate reductase (NADH): metF (BSY239_3585).
* Acetate => Acetyl-CoA. ATP + Acetate + CoA <=> AMP + Diphosphate + Acetyl-CoA (R00235, EC 6.2.1.1). Catalysed by acetyl-CoA synthetase: acs (BSY239_1420), BSY239_208, BSY239_2575, BSY239_2806, BSY239_862.

Name of this pathway: Carbon fixation pathways in prokaryotes - Hydrogenophaga sp. RAC07
KEGG pathway hyr00720
Class: Metabolism > Energy metabolism
